One subsystem of BC07_35 (blhansen/GEM_method_review), a genome-scale metabolic model of an organism or community that the file does not name: 48 reactions and 16 genes.
The model file names no subsystems; reactions are grouped by the subsystem or pathway that their identifiers have in BiGG, VMH, KEGG or MetaCyc, so a group may be only a fragment of its pathway.

reaction | equation | compartment | EC | gene rule | PMID
Biosynthesis of steroids Enzyme catalyzed | 4alpha-methylzymosterol + S-adenosyl-L-homocysteine + H+ <=> S-adenosyl-L-methionine + zymosterol | endoplasmic reticulum | - | - | -
4-aminobutanoate mitochondrial transport via diffusion | gamma-aminobutyric acid [cytoplasm] <=> gamma-aminobutyric acid [mitochondrion] | several | - | - | -
4-methyl-2-oxopentanoate mitochondrial transport  via proton symport | 4-methyl-2-oxopentanoate [cytoplasm] + H+ [cytoplasm] => 4-methyl-2-oxopentanoate [mitochondrion] + H+ [mitochondrion] | several | - | - | -
acetate mitochondrial transport via proton symport | acetate [cytoplasm] + H+ [cytoplasm] <=> acetate [mitochondrion] + H+ [mitochondrion] | several | - | - | -
adenosine facilated transport in mitochondria | adenosine [cytoplasm] <=> adenosine [mitochondrion] | several | - | HGNC:11003 | -
Beta-alanine reversible mitochondrial transport (diffusion) | beta-alanine [cytoplasm] <=> beta-alanine [mitochondrion] | several | - | - | -
Butyrate mitochondrial transport via proton symport, reversible | butyrate [cytoplasm] + H+ [cytoplasm] <=> butyrate [mitochondrion] + H+ [mitochondrion] | several | - | HGNC:10922 | -
cholesterol intracellular transport | cholesterol [endoplasmic reticulum] <=> cholesterol [mitochondrion] | several | - | - | -
CO2 transport (diffusion), mitochondrial | CO2 [cytoplasm] <=> CO2 [mitochondrion] | several | - | - | -
L-carnitine transport out of mitochondria via diffusion | (R)-carnitine [mitochondrion] => (R)-carnitine [cytoplasm] | several | - | HGNC:1421 | -
dTDP transport via ATP antiport | ATP(4-) [mitochondrion] + dTDP(3-) [cytoplasm] => ATP(4-) [cytoplasm] + dTDP(3-) [mitochondrion] | several | - | HGNC:14409 | -
dUTP transport via dUDP antiport | dUDP(3-) [mitochondrion] + dUTP [cytoplasm] => dUDP(3-) [cytoplasm] + dUTP [mitochondrion] | several | - | HGNC:14409 | -
L-glutamine transport via electroneutral transporter | L-glutamine [cytoplasm] => L-glutamine [mitochondrion] | several | - | - | -
glycerol transport | glycerol [cytoplasm] <=> glycerol [mitochondrion] | several | - | - | -
hydrogen peroxide mitochondrial transport | hydrogen peroxide [cytoplasm] => hydrogen peroxide [mitochondrion] | several | - | - | -
H2O transport, mitochondrial | H2O [cytoplasm] <=> H2O [mitochondrion] | several | - | HGNC:642 | -
Hydroxymethylglutaryl-CoA reversible mitochondrial transport | (3S)-3-hydroxy-3-methylglutaryl-CoA [cytoplasm] <=> (3S)-3-hydroxy-3-methylglutaryl-CoA [mitochondrion] | several | - | - | -
L-lactate transport, mitochondrial | H+ [cytoplasm] + (S)-lactate [cytoplasm] <=> H+ [mitochondrion] + (S)-lactate [mitochondrion] | several | - | HGNC:10922 | -
O2 transport (diffusion) | dioxygen [cytoplasm] <=> dioxygen [mitochondrion] | several | - | - | -
octanoyl(n-C8:0)-CoA transport | octanoyl-CoA(4-) [cytoplasm] => octanoyl-CoA(4-) [mitochondrion] | several | - | - | -
ornithine mitochondrial transport via proton antiport | H+ [cytoplasm] + ornithine [mitochondrion] => H+ [mitochondrion] + ornithine [cytoplasm] | several | - | HGNC:10985 or HGNC:22921 | -
Mitochondrial Carrier (MC) TCDB:2.A.29.19.1 | L-citrulline [cytoplasm] + ornithine [mitochondrion] <=> L-citrulline [mitochondrion] + ornithine [cytoplasm] | several | - | HGNC:22921 | -
citrulline mitochondrial transport via proton antiport | L-citrulline [mitochondrion] <=> L-citrulline [cytoplasm] | several | - | HGNC:22921 or HGNC:10985 | -
phosphate transporter, mitochondrial | H+ [cytoplasm] + phosphate [cytoplasm] => H+ [mitochondrion] + phosphate [mitochondrion] | several | - | HGNC:10989 | -
L-proline transport, mitochondrial | L-proline [cytoplasm] <=> L-proline [mitochondrion] | several | - | - | -
Facilitated diffusion | L-glutamate(1-) [mitochondrion] + L-proline [cytoplasm] <=> L-glutamate(1-) [cytoplasm] + L-proline [mitochondrion] | several | - | - | -
L-glutamate reversible transport via proton symport, mitochondrial | L-glutamate(1-) [cytoplasm] + H+ [cytoplasm] => L-glutamate(1-) [mitochondrion] + H+ [mitochondrion] | several | - | HGNC:10982 or HGNC:10983 or HGNC:10988 or HGNC:19954 | -
5,6,7,8-Tetrahydrofolate transport, diffusion, mitochondrial | (6S)-5,6,7,8-tetrahydrofolate(2-) [cytoplasm] <=> (6S)-5,6,7,8-tetrahydrofolate(2-) [mitochondrion] | several | - | - | -
27 hydroxy cholesterol transport | 26-hydroxycholesterol [endoplasmic reticulum] <=> 26-hydroxycholesterol [mitochondrion] | several | - | - | -
Mitochondrial Carrier (MC) TCDB:2.A.29.21.1 | GDP(3-) [mitochondrion] + GTP(4-) [cytoplasm] <=> GDP(3-) [cytoplasm] + GTP(4-) [mitochondrion] | several | - | HGNC:10992 | -
Mitochondrial Carrier (MC) TCDB:2.A.29.2.2 | 2-oxoglutarate(2-) [cytoplasm] + succinate(2-) [mitochondrion] <=> 2-oxoglutarate(2-) [mitochondrion] + succinate(2-) [cytoplasm] | several | - | - | -
Mitochondrial Carrier (MC) TCDB:2.A.29.2.2 | fumarate(2-) [cytoplasm] + (S)-malate(2-) [mitochondrion] <=> fumarate(2-) [mitochondrion] + (S)-malate(2-) [cytoplasm] | several | - | - | -
Postulated transport reaction | 3-phosphonato-D-glycerate(3-) [mitochondrion] => 3-phosphonato-D-glycerate(3-) [cytoplasm] | several | - | - | -
Free diffusion | Acetone [mitochondrion] <=> Acetone [extracellular space] | several | - | - | -
Free diffusion | hydrogencarbonate [cytoplasm] <=> hydrogencarbonate [mitochondrion] | several | - | - | -
Facilitated diffusion | folic acid [cytoplasm] => folic acid [mitochondrion] | several | - | - | -
Facilitated diffusion | dTMP(2-) [cytoplasm] <=> dTMP(2-) [mitochondrion] | several | - | - | -
Mitochondrial Carrier (MC) TCDB:2.A.29.8.3 | (R)-carnitine [mitochondrion] + O-propanoylcarnitine [cytoplasm] => (R)-carnitine [cytoplasm] + O-propanoylcarnitine [mitochondrion] | several | - | HGNC:1421 | -
transport of 3aib_D into mitochondria | (R)-3-aminoisobutyric acid [cytoplasm] <=> (R)-3-aminoisobutyric acid [mitochondrion] | several | - | - | -
diphopshate transporter, mitochondrial | diphosphate(3-) [cytoplasm] <=> diphosphate(3-) [mitochondrion] | several | - | - | -
transport of ubiquinol into cytosol | ubiquinol-10 [mitochondrion] <=> ubiquinol-10 [cytoplasm] | several | - | - | -
transport of ubiquinone into mitochondria | coenzyme Q10 [cytoplasm] <=> coenzyme Q10 [mitochondrion] | several | - | - | -
ADP/ATP transporter, mitochondrial | ADP(3-) [cytoplasm] + ATP(4-) [mitochondrion] => ADP(3-) [mitochondrion] + ATP(4-) [cytoplasm] | several | 2.7.4.6 | HGNC:10990 or HGNC:10991 or HGNC:10992 | -
dCDP transport via ADP antiport | ADP(3-) [mitochondrion] + dCDP(3-) [cytoplasm] => ADP(3-) [cytoplasm] + dCDP(3-) [mitochondrion] | several | - | HGNC:14409 | -
pyruvate mitochondrial transport via proton symport | H+ [cytoplasm] + pyruvate [cytoplasm] => H+ [mitochondrion] + pyruvate [mitochondrion] | several | - | HGNC:10922 | -
Active transport | acetoacetate [cytoplasm] + pyruvate [mitochondrion] <=> acetoacetate [mitochondrion] + pyruvate [cytoplasm] | several | - | - | -
TCDB:2.A.1.13.5 TCDB:2.A.1.13.1 | 2-oxobutanoate [cytoplasm] + H+ [cytoplasm] => 2-oxobutanoate [mitochondrion] + H+ [mitochondrion] | several | - | HGNC:10922 or HGNC:10928 | -
TCDB:2.A.1.13.5 TCDB:2.A.1.13.1 | 2-oxobutanoate [mitochondrion] + H+ [cytoplasm] => 2-oxobutanoate [cytoplasm] + H+ [mitochondrion] | several | - | HGNC:10922 or HGNC:10928 | -

Genes: HGNC:11003, HGNC:10990, HGNC:10991, HGNC:10992, HGNC:10922, HGNC:22921, HGNC:10985, HGNC:1421, HGNC:14409, HGNC:10982, HGNC:10983, HGNC:10988, HGNC:19954, HGNC:642, HGNC:10989, HGNC:10928

Subsystem: Transport, Mitochondrial